Carbon metabolism - Cariama cristata (Red-legged seriema)
KEGG pathway ccri01200
Organism: Cariama cristata (Red-legged seriema) (Eukaryotes > Animals > Birds > Cariamiformes)
Projected from a reference pathway through KEGG orthologs, so not all of it need apply to this organism.
Class: Pathway map

Glycolysis (Embden-Meyerhof pathway), glucose => pyruvate (module M00001, complete in this genome)
(1) alpha-D-Glucose => alpha-D-Glucose 6-phosphate. ATP + alpha-D-Glucose <=> ADP + alpha-D-Glucose 6-phosphate (R01786, EC 2.7.1.1, 2.7.1.2). Catalysed by hexokinase: HKDC1 (104158540), HK2 (104167699), HK1 (104169031), 104169489; glucokinase: GCK (104166344). Alternatively: alpha-D-Glucose + ADP <=> alpha-D-Glucose 6-phosphate + AMP (R09085, EC 2.7.1.147). Catalysed by ADP-dependent glucokinase: ADPGK (104163385).
(2) alpha-D-Glucose 6-phosphate <=> D-Fructose 6-phosphate (R13199, EC 5.3.1.9). Catalysed by glucose-6-phosphate isomerase: GPI (104155105).
(3) D-Fructose 6-phosphate => D-Fructose 1,6-bisphosphate. ATP + D-Fructose 6-phosphate <=> ADP + D-Fructose 1,6-bisphosphate (R00756, EC 2.7.1.11). Catalysed by 6-phosphofructokinase 1: PFKP (104154502).
(4) D-Fructose 1,6-bisphosphate <=> Glycerone phosphate + D-Glyceraldehyde 3-phosphate (R01068, EC 4.1.2.13). Catalysed by fructose-bisphosphate aldolase, class I: ALDOB (104165733).
(5) Glycerone phosphate <=> D-Glyceraldehyde 3-phosphate. D-Glyceraldehyde 3-phosphate <=> Glycerone phosphate (R01015, EC 5.3.1.1). Catalysed by triosephosphate isomerase (TIM): TPI1 (104163301).
(6) D-Glyceraldehyde 3-phosphate <=> 3-Phospho-D-glyceroyl phosphate. D-Glyceraldehyde 3-phosphate + Orthophosphate + NAD+ <=> 3-Phospho-D-glyceroyl phosphate + NADH + H+ (R01061, EC 1.2.1.12). Catalysed by glyceraldehyde 3-phosphate dehydrogenase (phosphorylating): GAPDH (104155529).
(7) 3-Phospho-D-glyceroyl phosphate <=> 3-Phospho-D-glycerate. ATP + 3-Phospho-D-glycerate <=> ADP + 3-Phospho-D-glyceroyl phosphate (R01512, EC 2.7.2.3). Catalysed by phosphoglycerate kinase: PGK1 (104167820).
(8) 3-Phospho-D-glycerate <=> 2-Phospho-D-glycerate. 2-Phospho-D-glycerate <=> 3-Phospho-D-glycerate (R01518, EC 5.4.2.11). Catalysed by 2,3-bisphosphoglycerate-dependent phosphoglycerate mutase: PGAM1 (104159220).
(9) 2-Phospho-D-glycerate <=> Phosphoenolpyruvate. 2-Phospho-D-glycerate <=> Phosphoenolpyruvate + H2O (R00658, EC 4.2.1.11). Catalysed by enolase 1/2/3: 104164864, ENO2 (104165596); enolase 4: ENO4 (104169349).
(10) Phosphoenolpyruvate => Pyruvate. ATP + Pyruvate <=> ADP + Phosphoenolpyruvate (R00200, EC 2.7.1.40). Catalysed by pyruvate kinase: PKM (104157524).

Pentose phosphate pathway (Pentose phosphate cycle) (module M00004, complete in this genome)
(1) beta-D-Glucose 6-phosphate => D-Glucono-1,5-lactone 6-phosphate. beta-D-Glucose 6-phosphate + NADP+ <=> D-Glucono-1,5-lactone 6-phosphate + NADPH + H+ (R02736, EC 1.1.1.363, 1.1.1.49). Catalysed by hexose-6-phosphate dehydrogenase: 104167209.
(2) D-Glucono-1,5-lactone 6-phosphate => 6-Phospho-D-gluconate. D-Glucono-1,5-lactone 6-phosphate + H2O <=> 6-Phospho-D-gluconate (R02035, EC 3.1.1.31). Catalysed by hexose-6-phosphate dehydrogenase: 104167209.
(3) 6-Phospho-D-gluconate => D-Ribulose 5-phosphate. 6-Phospho-D-gluconate + NADP+ <=> D-Ribulose 5-phosphate + CO2 + NADPH + H+ (R01528, EC 1.1.1.44). Catalysed by 6-phosphogluconate dehydrogenase: PGD (104155255). Alternatively: 6-Phospho-D-gluconate + NAD+ <=> D-Ribulose 5-phosphate + CO2 + NADH + H+ (R10221, EC 1.1.1.343). Catalysed by 6-phosphogluconate dehydrogenase: PGD.
(4) D-Ribulose 5-phosphate <=> D-Xylulose 5-phosphate (R01529, EC 5.1.3.1). Catalysed by ribulose-phosphate 3-epimerase: RPE (104168391).
(5) From the product of step 3: D-Ribulose 5-phosphate <=> D-Ribose 5-phosphate. D-Ribose 5-phosphate <=> D-Ribulose 5-phosphate (R01056, EC 5.3.1.6). Catalysed by ribose 5-phosphate isomerase A: RPIA (104165149).
(6) D-Ribose 5-phosphate + D-Xylulose 5-phosphate <=> Sedoheptulose 7-phosphate + D-Glyceraldehyde 3-phosphate. Sedoheptulose 7-phosphate + D-Glyceraldehyde 3-phosphate <=> D-Ribose 5-phosphate + D-Xylulose 5-phosphate (R01641, EC 2.2.1.1). Catalysed by transketolase: 104164841.
(7) Sedoheptulose 7-phosphate + D-Glyceraldehyde 3-phosphate <=> D-Erythrose 4-phosphate + D-Fructose 6-phosphate (R08575, EC 2.2.1.2). Catalysed by transaldolase: TALDO1 (104168440).
(8) D-Erythrose 4-phosphate + D-Xylulose 5-phosphate <=> D-Fructose 6-phosphate + D-Glyceraldehyde 3-phosphate. D-Fructose 6-phosphate + D-Glyceraldehyde 3-phosphate <=> D-Erythrose 4-phosphate + D-Xylulose 5-phosphate (R01067, EC 2.2.1.1). Catalysed by transketolase: 104164841.
(9) D-Fructose 6-phosphate <=> alpha-D-Glucose 6-phosphate. Reaction R13199 (GPI), as in step 2 of module M00001.
(10) alpha-D-Glucose 6-phosphate <=> beta-D-Glucose 6-phosphate (R02739, EC 5.3.1.9). Catalysed by glucose-6-phosphate isomerase: GPI.

Citrate cycle, second carbon oxidation, 2-oxoglutarate => oxaloacetate (module M00011, complete in this genome)
(1) 2-Oxoglutarate + Enzyme N6-(lipoyl)lysine => [Dihydrolipoyllysine-residue succinyltransferase] S-succinyldihydrolipoyllysine. 2-Oxoglutarate + Thiamin diphosphate <=> 3-Carboxy-1-hydroxypropyl-ThPP + CO2 (R00621, EC 1.2.4.2). Catalysed by 2-oxoglutarate dehydrogenase E1 component: 104157385. Then: 3-Carboxy-1-hydroxypropyl-ThPP + Enzyme N6-(lipoyl)lysine <=> [Dihydrolipoyllysine-residue succinyltransferase] S-succinyldihydrolipoyllysine + Thiamin diphosphate (R03316, EC 1.2.4.2). Catalysed by 2-oxoglutarate dehydrogenase E1 component: 104157385. Alternatively: 2-Oxoglutarate + Enzyme N6-(lipoyl)lysine <=> [Dihydrolipoyllysine-residue succinyltransferase] S-succinyldihydrolipoyllysine + CO2 (R01700, EC 1.2.4.2). Catalysed by 2-oxoglutarate dehydrogenase E1 component: 104157385.
(2) [Dihydrolipoyllysine-residue succinyltransferase] S-succinyldihydrolipoyllysine => Succinyl-CoA + Enzyme N6-(dihydrolipoyl)lysine. Succinyl-CoA + Enzyme N6-(dihydrolipoyl)lysine <=> CoA + [Dihydrolipoyllysine-residue succinyltransferase] S-succinyldihydrolipoyllysine (R02570, EC 2.3.1.61). Catalysed by 2-oxoglutarate dehydrogenase E2 component (dihydrolipoamide succinyltransferase): DLST (104167381).
(3) Enzyme N6-(dihydrolipoyl)lysine => Enzyme N6-(lipoyl)lysine. Enzyme N6-(dihydrolipoyl)lysine + NAD+ <=> Enzyme N6-(lipoyl)lysine + NADH + H+ (R07618, EC 1.8.1.4). Catalysed by dihydrolipoyl dehydrogenase: DLD (104155945).
(4) Succinyl-CoA <=> Succinate. GTP + Succinate + CoA <=> GDP + Orthophosphate + Succinyl-CoA (R00432, EC 6.2.1.4). Catalysed by succinyl-CoA synthetase alpha subunit: 104165914; succinyl-CoA synthetase beta subunit: SUCLG2 (104165096). Alternatively: ITP + Succinate + CoA <=> IDP + Orthophosphate + Succinyl-CoA (R00727, EC 6.2.1.4). Catalysed by succinyl-CoA synthetase alpha subunit: 104165914; succinyl-CoA synthetase beta subunit: SUCLG2.
(5) Succinate <=> Fumarate. Quinone + Succinate <=> Hydroquinone + Fumarate (R02164, EC 1.3.5.1). Catalysed by succinate dehydrogenase (ubiquinone) flavoprotein subunit: SDHA (104155241); succinate dehydrogenase (ubiquinone) iron-sulfur subunit: SDHB (104157646); succinate dehydrogenase (ubiquinone) cytochrome b560 subunit: SDHC (104161608); succinate dehydrogenase (ubiquinone) membrane anchor subunit: SDHD (104156138).
(6) Fumarate <=> (S)-Malate. (S)-Malate <=> Fumarate + H2O (R01082, EC 4.2.1.2). Catalysed by fumarate hydratase, class II: FH (104155793).
(7) (S)-Malate <=> Oxaloacetate. (S)-Malate + NAD+ <=> Oxaloacetate + NADH + H+ (R00342, EC 1.1.1.37). Catalysed by malate dehydrogenase: MDH1 (104157842); malate dehydrogenase: MDH2 (104160969).

Reductive pentose phosphate cycle (Calvin cycle) (module M00165, partly present)
(1) CO2 + D-Ribulose 1,5-bisphosphate => 3-Phospho-D-glycerate. Reaction R00024. No gene is listed for this step.
(2) 3-Phospho-D-glycerate <=> 3-Phospho-D-glyceroyl phosphate. Reaction R01512 (PGK1), as in step 7 of module M00001.
(3) 3-Phospho-D-glyceroyl phosphate <=> D-Glyceraldehyde 3-phosphate. Reaction R01061 (GAPDH), as in step 6 of module M00001.
(4) D-Glyceraldehyde 3-phosphate <=> Glycerone phosphate. Reaction R01015 (TPI1), as in step 5 of module M00001.
(5) D-Glyceraldehyde 3-phosphate + Glycerone phosphate <=> D-Fructose 1,6-bisphosphate. Reaction R01068 (ALDOB), as in step 4 of module M00001.
(6) D-Fructose 1,6-bisphosphate => D-Fructose 6-phosphate. D-Fructose 1,6-bisphosphate + H2O <=> D-Fructose 6-phosphate + Orthophosphate (R00762, EC 3.1.3.11). Catalysed by fructose-1,6-bisphosphatase I: FBP1 (104155576), FBP2 (104156088).
(7) D-Fructose 6-phosphate + D-Glyceraldehyde 3-phosphate <=> D-Erythrose 4-phosphate + D-Xylulose 5-phosphate. Reaction R01067 (104164841), as in step 8 of module M00004.
(8) D-Erythrose 4-phosphate + Glycerone phosphate => Sedoheptulose 1,7-bisphosphate. Sedoheptulose 1,7-bisphosphate <=> Glycerone phosphate + D-Erythrose 4-phosphate (R01829, EC 4.1.2.13). Catalysed by fructose-bisphosphate aldolase, class I: ALDOB.
(9) From the product of step 7: D-Erythrose 4-phosphate + D-Fructose 6-phosphate <=> Sedoheptulose 7-phosphate + D-Glyceraldehyde 3-phosphate. Reaction R08575 (TALDO1), as in step 7 of module M00004.
(10) From the product of step 8: Sedoheptulose 1,7-bisphosphate => Sedoheptulose 7-phosphate. Reaction R01845. No gene is listed for this step.
(11) Sedoheptulose 7-phosphate + D-Glyceraldehyde 3-phosphate <=> D-Ribose 5-phosphate + D-Xylulose 5-phosphate. Reaction R01641 (104164841), as in step 6 of module M00004.
(12) D-Ribose 5-phosphate <=> D-Ribulose 5-phosphate. Reaction R01056 (RPIA), as in step 5 of module M00004.
(13) From the product of step 11: D-Xylulose 5-phosphate <=> D-Ribulose 5-phosphate. Reaction R01529 (RPE), as in step 4 of module M00004.
(14) D-Ribulose 5-phosphate => D-Ribulose 1,5-bisphosphate. Reaction R01523. No gene is listed for this step.

Citrate cycle (TCA cycle, Krebs cycle) (module M00009, partly present)
(1) Acetyl-CoA + Oxaloacetate <=> Citrate. Reaction R00351. No gene is listed for this step.
(2) Citrate => Isocitrate. Citrate <=> cis-Aconitate + H2O (R01325, EC 4.2.1.3). Catalysed by aconitate hydratase: 104154564, ACO1 (104161709). Then: Isocitrate <=> cis-Aconitate + H2O (R01900, EC 4.2.1.3). Catalysed by aconitate hydratase: 104154564, ACO1. Alternatively: Citrate <=> Isocitrate (R01324, EC 4.2.1.3). Catalysed by aconitate hydratase: 104154564, ACO1.
(3) Isocitrate => 2-Oxoglutarate. Isocitrate + NADP+ <=> Oxalosuccinate + NADPH + H+ (R01899, EC 1.1.1.42). Catalysed by isocitrate dehydrogenase: IDH1 (104155045). Then: Oxalosuccinate <=> 2-Oxoglutarate + CO2 (R00268, EC 1.1.1.42). Catalysed by isocitrate dehydrogenase: IDH1. Alternatively: Isocitrate + NADP+ <=> 2-Oxoglutarate + CO2 + NADPH + H+ (R00267, EC 1.1.1.42). Catalysed by isocitrate dehydrogenase: IDH1. Alternatively: Isocitrate + NAD+ <=> 2-Oxoglutarate + CO2 + NADH + H+ (R00709, EC 1.1.1.41). Catalysed by isocitrate dehydrogenase (NAD+): IDH3B (104156096), IDH3A (104163735).
(4) 2-Oxoglutarate + Enzyme N6-(lipoyl)lysine => [Dihydrolipoyllysine-residue succinyltransferase] S-succinyldihydrolipoyllysine. Reaction R00621 (104157385), as in step 1 of module M00011. Then: Reaction R03316 (104157385), as in step 1 of module M00011. Alternatively: Reaction R01700 (104157385), as in step 1 of module M00011.
(5) [Dihydrolipoyllysine-residue succinyltransferase] S-succinyldihydrolipoyllysine => Succinyl-CoA + Enzyme N6-(dihydrolipoyl)lysine. Reaction R02570 (DLST), as in step 2 of module M00011.
(6) Enzyme N6-(dihydrolipoyl)lysine => Enzyme N6-(lipoyl)lysine. Reaction R07618 (DLD), as in step 3 of module M00011.
(7) Succinyl-CoA <=> Succinate. Reaction R00432 (104165914, SUCLG2), as in step 4 of module M00011. Alternatively: Reaction R00727 (104165914, SUCLG2), as in step 4 of module M00011.
(8) Succinate <=> Fumarate. Reaction R02164 (SDHA, SDHB, SDHC, SDHD), as in step 5 of module M00011.
(9) Fumarate <=> (S)-Malate. Reaction R01082 (FH), as in step 6 of module M00011.
(10) (S)-Malate <=> Oxaloacetate. Reaction R00342 (MDH1, MDH2), as in step 7 of module M00011.

Photorespiration (module M00532, partly present)
(1) D-Ribulose 1,5-bisphosphate => 2-Phosphoglycolate + 3-Phospho-D-glycerate. Reaction R03140. No gene is listed for this step.
(2) 2-Phosphoglycolate => Glycolate. Reaction R01334. No gene is listed for this step.
(3) Glycolate + Oxygen <=> Glyoxylate + Hydrogen peroxide (R00475, EC 1.1.3.15). Catalysed by (S)-2-hydroxy-acid oxidase: HAO2 (104162429), HAO1 (104166122).
(4) Hydrogen peroxide => Oxygen. 2 Hydrogen peroxide <=> Oxygen + 2 H2O (R00009, EC 1.11.1.6). Catalysed by catalase: CAT (104155218).
(5) From the product of step 3: Glyoxylate + L-Glutamate => 2-Oxoglutarate + Glycine. Glycine + 2-Oxoglutarate <=> Glyoxylate + L-Glutamate (R00372, EC 2.6.1.44). Catalysed by alanine-glyoxylate transaminase / (R)-3-amino-2-methylpropionate-pyruvate transaminase: AGXT2 (104163118); alanine-glyoxylate transaminase / serine-glyoxylate transaminase / serine-pyruvate transaminase: AGXT (104164664).
* Alternative to step 5: Glyoxylate => Glycine. L-Alanine + Glyoxylate <=> Pyruvate + Glycine (R00369, EC 2.6.1.44). Catalysed by alanine-glyoxylate transaminase / (R)-3-amino-2-methylpropionate-pyruvate transaminase: AGXT2; alanine-glyoxylate transaminase / serine-glyoxylate transaminase / serine-pyruvate transaminase: AGXT.
(6) Glycine => L-Serine. 5,10-Methylenetetrahydrofolate + Glycine + H2O <=> Tetrahydrofolate + L-Serine (R00945, EC 2.1.2.1). Catalysed by glycine hydroxymethyltransferase: SHMT1 (104157492).
(7) L-Serine + Glyoxylate <=> Hydroxypyruvate + Glycine (R00588, EC 2.6.1.45). Catalysed by alanine-glyoxylate transaminase / serine-glyoxylate transaminase / serine-pyruvate transaminase: AGXT.
(8) Hydroxypyruvate => D-Glycerate. Reaction R01388 or R01392. No gene is listed for this step.
(9) D-Glycerate => 3-Phospho-D-glycerate. Reaction R01514. No gene is listed for this step.
(10) From the product of step 7: Glycine => Ammonia. Glycine + Tetrahydrofolate + NAD+ <=> 5,10-Methylenetetrahydrofolate + Ammonia + CO2 + NADH + H+ (R01221, EC 1.4.1.27). Catalysed by dihydrolipoyl dehydrogenase: DLD; glycine cleavage system H protein: GCSH (104162185).

Malonate semialdehyde pathway, propanoyl-CoA => acetyl-CoA (module M00013, partly present)
(1) Propanoyl-CoA => Propenoyl-CoA. Electron-transferring flavoprotein + Propanoyl-CoA <=> Reduced electron-transferring flavoprotein + Propenoyl-CoA (R04432, EC 1.3.8.1). Catalysed by butyryl-CoA dehydrogenase: ACADS (104155091). Alternatively: Propanoyl-CoA + Oxygen <=> Propenoyl-CoA + Hydrogen peroxide (R12356, EC 1.3.3.6). Catalysed by acyl-CoA oxidase: ACOX1 (104160036), ACOX3 (104165837).
(2) Propenoyl-CoA => 3-Hydroxypropionyl-CoA. Reaction R03045. No gene is listed for this step.
(3) 3-Hydroxypropionyl-CoA => 3-Hydroxypropanoate. 3-Hydroxypropanoate + CoA <=> 3-Hydroxypropionyl-CoA + H2O (R03158, EC 3.1.2.4). Catalysed by 3-hydroxyisobutyryl-CoA hydrolase: HIBCH (104158942).
(4) 3-Hydroxypropanoate => 3-Oxopropanoate. Reaction R01608. No gene is listed for this step.
(5) 3-Oxopropanoate => Acetyl-CoA. 3-Oxopropanoate + CoA + NAD+ <=> Acetyl-CoA + CO2 + NADH + H+ (R00705, EC 1.2.1.18, 1.2.1.27). Catalysed by malonate-semialdehyde dehydrogenase (acetylating) / methylmalonate-semialdehyde dehydrogenase: ALDH6A1 (104168608). Alternatively: 3-Oxopropanoate + CoA + NADP+ <=> Acetyl-CoA + CO2 + NADPH + H+ (R00706, EC 1.2.1.18). Catalysed by malonate-semialdehyde dehydrogenase (acetylating) / methylmalonate-semialdehyde dehydrogenase: ALDH6A1.

C4-dicarboxylic acid cycle, NAD - malic enzyme type (module M00171, partly present)
(1) Phosphoenolpyruvate => Oxaloacetate. Reaction R00345. No gene is listed for this step.
(2) Oxaloacetate <=> L-Aspartate. L-Aspartate + 2-Oxoglutarate <=> Oxaloacetate + L-Glutamate (R00355, EC 2.6.1.1). Catalysed by aspartate aminotransferase, cytoplasmic: GOT1 (104167961); aspartate aminotransferase, mitochondrial: GOT2 (104155560).
(3) L-Aspartate <=> Oxaloacetate. Reaction R00355 (GOT1, GOT2), as in step 2 of module M00171.
(4) Oxaloacetate <=> (S)-Malate. Reaction R00342 (MDH1, MDH2), as in step 7 of module M00011.
(5) (S)-Malate <=> Pyruvate. (S)-Malate + NAD+ <=> Pyruvate + CO2 + NADH + H+ (R00214, EC 1.1.1.38). Catalysed by malate dehydrogenase (oxaloacetate-decarboxylating): ME2 (104158398).
(6) Pyruvate <=> L-Alanine. L-Alanine + 2-Oxoglutarate <=> Pyruvate + L-Glutamate (R00258, EC 2.6.1.2). Catalysed by alanine transaminase: 104155570.
(7) L-Alanine <=> Pyruvate. Reaction R00258 (104155570), as in step 6 of module M00171.
(8) Pyruvate => Phosphoenolpyruvate. Reaction R00206. No gene is listed for this step.

Propanoyl-CoA metabolism, propanoyl-CoA => succinyl-CoA (module M00741, partly present)
(1) Propanoyl-CoA => (S)-Methylmalonyl-CoA. ATP + Propanoyl-CoA + HCO3- <=> ADP + Orthophosphate + (S)-Methylmalonyl-CoA (R01859, EC 6.4.1.3). Catalysed by propionyl-CoA carboxylase alpha subunit: PCCA (104161466).
(2) (S)-Methylmalonyl-CoA => (R)-Methylmalonyl-CoA. (R)-Methylmalonyl-CoA <=> (S)-Methylmalonyl-CoA (R02765, EC 5.1.99.1). Catalysed by methylmalonyl-CoA/ethylmalonyl-CoA epimerase: MCEE (104158587).
(3) (R)-Methylmalonyl-CoA <=> Succinyl-CoA (R00833, EC 5.4.99.2). Catalysed by methylmalonyl-CoA mutase: MMUT (104164185).

Serine biosynthesis, glycerate-3P => serine (module M00020, partly present)
(1) 3-Phospho-D-glycerate => 3-Phosphonooxypyruvate. Reaction R01513. No gene is listed for this step.
(2) 3-Phosphonooxypyruvate => O-Phospho-L-serine. O-Phospho-L-serine + 2-Oxoglutarate <=> 3-Phosphonooxypyruvate + L-Glutamate (R04173, EC 2.6.1.52). Catalysed by phosphoserine aminotransferase: PSAT1 (104162189).
(3) O-Phospho-L-serine => L-Serine. O-Phospho-L-serine + H2O <=> L-Serine + Orthophosphate (R00582, EC 3.1.3.3). Catalysed by phosphoserine phosphatase: PSPH (104156666).

Further reactions
* Acetoacetyl-CoA <=> Acetyl-CoA. 2 Acetyl-CoA <=> CoA + Acetoacetyl-CoA (R00238, EC 2.3.1.9). Catalysed by acetyl-CoA C-acetyltransferase: ACAT2 (104155181), 104155757.
* (2S)-Ethylmalonyl-CoA <=> (2R)-Ethylmalonyl-CoA (R09979, EC 5.1.99.1). Catalysed by methylmalonyl-CoA/ethylmalonyl-CoA epimerase: MCEE.
* D-Glycerate => 2-Phospho-D-glycerate. D-Glycerate + ATP <=> 2-Phospho-D-glycerate + ADP (R08572, EC 2.7.1.165). Catalysed by glycerate 2-kinase: GLYCTK (104162183).
* Acetate => Acetyl-CoA. ATP + Acetate + CoA <=> AMP + Diphosphate + Acetyl-CoA (R00235, EC 6.2.1.1). Catalysed by acetyl-CoA synthetase: ACSS2 (104157397), ACSS1 (104158179).
* (S)-Malate <=> Pyruvate + CO2. (S)-Malate + NADP+ <=> Pyruvate + CO2 + NADPH + H+ (R00216, EC 1.1.1.40). Catalysed by malate dehydrogenase (oxaloacetate-decarboxylating)(NADP+): ME1 (104164043), 104166973.
* Dihydrolipoylprotein => Lipoylprotein. Dihydrolipoylprotein + NAD+ <=> Lipoylprotein + NADH + H+ (R03815, EC 1.8.1.4). Catalysed by dihydrolipoyl dehydrogenase: DLD.
* D-Ribose 5-phosphate <=> 5-Phospho-alpha-D-ribose 1-diphosphate. ATP + D-Ribose 5-phosphate <=> AMP + 5-Phospho-alpha-D-ribose 1-diphosphate (R01049, EC 2.7.6.1). Catalysed by ribose-phosphate pyrophosphokinase: 104155689.
* 2-Oxoglutarate <=> L-Glutamate. L-Glutamate + NADP+ + H2O <=> 2-Oxoglutarate + Ammonia + NADPH + H+ (R00248, EC 1.4.1.3). Catalysed by glutamate dehydrogenase (NAD(P)+): 104165986.
* Pyruvate => Acetyl-CoA. Pyruvate + CoA + NAD+ <=> Acetyl-CoA + CO2 + NADH + H+ (R00209, EC 1.2.1.104). Catalysed by pyruvate dehydrogenase E1 component subunit alpha: PDHA1 (104155867); pyruvate dehydrogenase E1 component subunit beta: PDHB (104164944); dihydrolipoyl dehydrogenase: DLD; pyruvate dehydrogenase E2 component (dihydrolipoyllysine-residue acetyltransferase): DLAT (104166772).
* Butanoyl-CoA => Crotonoyl-CoA. Butanoyl-CoA + FAD <=> FADH2 + Crotonoyl-CoA (R01175, EC 1.3.3.6, 1.3.8.1). Catalysed by acyl-CoA oxidase: ACOX1, ACOX3; butyryl-CoA dehydrogenase: ACADS.
* 2-Oxoglutarate => Succinyl-CoA. 2-Oxoglutarate + CoA + NAD+ <=> Succinyl-CoA + CO2 + NADH + H+ (R08549, EC 1.2.1.105). Catalysed by 2-oxoglutarate dehydrogenase E1 component: 104157385; dihydrolipoyl dehydrogenase: DLD; 2-oxoglutarate dehydrogenase E2 component (dihydrolipoamide succinyltransferase): DLST.
* alpha-D-Glucose 6-phosphate <=> beta-D-Fructose 6-phosphate (R02740, EC 5.3.1.9). Catalysed by glucose-6-phosphate isomerase: GPI.
* L-Serine => Ammonia + Pyruvate. L-Serine <=> Pyruvate + Ammonia (R00220, EC 4.3.1.19). Catalysed by threonine dehydratase: 104166487.
* Ammonia => Carbamoyl phosphate. 2 ATP + Ammonia + CO2 + H2O <=> 2 ADP + Orthophosphate + Carbamoyl phosphate (R00149, EC 6.3.4.16). Catalysed by carbamoyl-phosphate synthase (ammonia): CPS1 (104161143).
* D-Gluconic acid => 6-Phospho-D-gluconate. ATP + D-Gluconic acid <=> ADP + 6-Phospho-D-gluconate (R01737, EC 2.7.1.12). Catalysed by gluconokinase: IDNK (104167908).
* Formaldehyde => Formate. S-Formylglutathione + H2O <=> Formate + Glutathione (R00527, EC 3.1.2.12). Catalysed by S-formylglutathione hydrolase: ESD (104166373).
* Formaldehyde => Formate. S-(Hydroxymethyl)glutathione + NAD+ <=> S-Formylglutathione + NADH + H+ (R06983, EC 1.1.1.284). Catalysed by S-(hydroxymethyl)glutathione dehydrogenase / alcohol dehydrogenase: ADH5 (104166560).
* D-Glucono-1,5-lactone => D-Gluconic acid. D-Glucono-1,5-lactone + H2O <=> D-Gluconic acid (R01519, EC 3.1.1.17). Catalysed by gluconolactonase: 104157775, 104157776.

Modules complete in this genome
* Citrate cycle, second carbon oxidation, 2-oxoglutarate => oxaloacetate (M00011)
* Glycolysis, core module involving three-carbon compounds (M00002)
* Pentose phosphate pathway (Pentose phosphate cycle) (M00004)
* PRPP biosynthesis, ribose-5P => PRPP (M00005)
* Pentose phosphate pathway, oxidative phase, glucose-6P => ribulose-5P (M00006)
* Glycolysis (Embden-Meyerhof pathway), glucose => pyruvate (M00001)
* Pentose phosphate pathway, non-oxidative phase, fructose-6P => ribose-5P (M00007)
* Pyruvate oxidation, pyruvate => acetyl-CoA (M00307)
